# Nucleotide metabolism - Cruoricaptor ignavus
KEGG pathway civ01232
Organism: Cruoricaptor ignavus (Prokaryotes > Bacteria > Bacteroidota > Cruoricaptor)
Projected from a reference pathway through KEGG orthologs, so not all of it need apply to this organism.
Only part of this genome's gene assignments is listed here.
Class: Pathway map

Deoxyribonucleotide biosynthesis, ADP/GDP/CDP/UDP => dATP/dGTP/dCTP/dUTP (module M00053, complete in this genome)
1) ADP => dADP. dADP + Thioredoxin disulfide + H2O <=> Thioredoxin + ADP (R02017, EC 1.17.4.1). Catalysed by ribonucleoside-diphosphate reductase alpha chain: IMZ16_09025; ribonucleoside-diphosphate reductase beta chain: IMZ16_09005.
2) dADP <=> dATP. ATP + dADP <=> ADP + dATP (R01137, EC 2.7.4.6). Catalysed by nucleoside-diphosphate kinase: IMZ16_00840.
3) New starting compound: GDP => dGDP. dGDP + Thioredoxin disulfide + H2O <=> GDP + Thioredoxin (R02019, EC 1.17.4.1). Catalysed by ribonucleoside-diphosphate reductase alpha chain: IMZ16_09025; ribonucleoside-diphosphate reductase beta chain: IMZ16_09005.
4) dGDP <=> dGTP. ATP + dGDP <=> ADP + dGTP (R01857, EC 2.7.4.6). Catalysed by nucleoside-diphosphate kinase: IMZ16_00840.
5) New starting compound: CDP => dCDP. dCDP + Thioredoxin disulfide + H2O <=> Thioredoxin + CDP (R02024, EC 1.17.4.1). Catalysed by ribonucleoside-diphosphate reductase alpha chain: IMZ16_09025; ribonucleoside-diphosphate reductase beta chain: IMZ16_09005.
6) dCDP <=> dCTP. ATP + dCDP <=> ADP + dCTP (R02326, EC 2.7.4.6). Catalysed by nucleoside-diphosphate kinase: IMZ16_00840.
7) New starting compound: UDP <=> dUDP. dUDP + Thioredoxin disulfide + H2O <=> Thioredoxin + UDP (R02018, EC 1.17.4.1). Catalysed by ribonucleoside-diphosphate reductase alpha chain: IMZ16_09025; ribonucleoside-diphosphate reductase beta chain: IMZ16_09005.
8) dUDP <=> dUTP. ATP + dUDP <=> ADP + dUTP (R02331, EC 2.7.4.6). Catalysed by nucleoside-diphosphate kinase: IMZ16_00840.

Guanine ribonucleotide biosynthesis, IMP => GDP,GTP (module M00050, complete in this genome)
1) IMP => Xanthosine 5'-phosphate. IMP + NAD+ + H2O <=> Xanthosine 5'-phosphate + NADH + H+ (R01130, EC 1.1.1.205). Catalysed by IMP dehydrogenase: guaB (IMZ16_08010).
2) Xanthosine 5'-phosphate => GMP. ATP + Xanthosine 5'-phosphate + Ammonia <=> AMP + Diphosphate + GMP (R01230, EC 6.3.5.2). Catalysed by GMP synthase (glutamine-hydrolysing): guaA (IMZ16_00185). Alternatively: ATP + Xanthosine 5'-phosphate + L-Glutamine + H2O <=> AMP + Diphosphate + GMP + L-Glutamate (R01231, EC 6.3.5.2). Catalysed by GMP synthase (glutamine-hydrolysing): guaA.
3) GMP <=> GDP. ATP + GMP <=> ADP + GDP (R00332, EC 2.7.4.8). Catalysed by guanylate kinase: gmk (IMZ16_04980).
4) GDP <=> GTP. ATP + GDP <=> ADP + GTP (R00330, EC 2.7.4.6). Catalysed by nucleoside-diphosphate kinase: IMZ16_00840.

Pyrimidine ribonucleotide biosynthesis, UMP => UDP/UTP,CDP/CTP (module M00052, complete in this genome)
1) UMP <=> UDP. ATP + UMP <=> ADP + UDP (R00158, EC 2.7.4.22). Catalysed by uridylate kinase: IMZ16_00550.
2) UDP <=> UTP. ATP + UDP <=> ADP + UTP (R00156, EC 2.7.4.6). Catalysed by nucleoside-diphosphate kinase: IMZ16_00840.
3) UTP => CTP. ATP + UTP + Ammonia <=> ADP + Orthophosphate + CTP (R00571, EC 6.3.4.2). Catalysed by CTP synthase: IMZ16_03375. Alternatively: ATP + UTP + L-Glutamine + H2O <=> ADP + Orthophosphate + CTP + L-Glutamate (R00573, EC 6.3.4.2). Catalysed by CTP synthase: IMZ16_03375.
4) CTP <=> CDP. ATP + CDP <=> ADP + CTP (R00570, EC 2.7.4.6). Catalysed by nucleoside-diphosphate kinase: IMZ16_00840.

Adenine ribonucleotide biosynthesis, IMP => ADP,ATP (module M00049, complete in this genome)
1) IMP => N6-(1,2-Dicarboxyethyl)-AMP. GTP + IMP + L-Aspartate <=> GDP + Orthophosphate + N6-(1,2-Dicarboxyethyl)-AMP (R01135, EC 6.3.4.4). Catalysed by adenylosuccinate synthase: IMZ16_01965.
2) N6-(1,2-Dicarboxyethyl)-AMP => AMP. N6-(1,2-Dicarboxyethyl)-AMP <=> Fumarate + AMP (R01083, EC 4.3.2.2). Catalysed by adenylosuccinate lyase: IMZ16_01550.
3) AMP <=> ADP. ATP + AMP <=> 2 ADP (R00127, EC 2.7.4.3). Catalysed by adenylate kinase: IMZ16_02800.
4) ADP <=> ATP. ATP + NDP <=> ADP + Nucleoside triphosphate (R00331, EC 2.7.4.6). Catalysed by nucleoside-diphosphate kinase: IMZ16_00840.

Pyrimidine deoxyribonucleotide biosynthesis, UDP => dTTP (module M00938, partly present)
1) UDP <=> dUDP. Reaction R02018 (IMZ16_09025, IMZ16_09005), as in step 7 of module M00053.
2) dUDP <=> dUTP. Reaction R02331 (IMZ16_00840), as in step 8 of module M00053.
3) dUTP => dUMP. Reaction R02100.
4) dUMP => dTMP. dUMP + 5,10-Methylenetetrahydrofolate <=> Dihydrofolate + dTMP (R02101, EC 2.1.1.45). Catalysed by thymidylate synthase: IMZ16_09960.
5) dTMP => dTDP. Reaction R02094.
6) dTDP <=> dTTP. ATP + dTDP <=> ADP + dTTP (R02093, EC 2.7.4.6). Catalysed by nucleoside-diphosphate kinase: IMZ16_00840.

Guanine ribonucleotide degradation, GMP => Urate (module M00959, partly present)
1) GMP => Guanosine. GMP + H2O <=> Guanosine + Orthophosphate (R01227, EC 3.1.3.5). Catalysed by 5'-nucleotidase: IMZ16_08350; 5'/3'-nucleotidase: surE (IMZ16_06520).
2) Guanosine <=> Guanine. Guanosine + Orthophosphate <=> Guanine + alpha-D-Ribose 1-phosphate (R02147, EC 2.4.2.1). Catalysed by purine-nucleoside phosphorylase: IMZ16_04370.
3) Guanine => Xanthine. Reaction R01676.
4) Xanthine => Urate. Reaction R02103 or R02107.

Further reactions
  IMP => Inosine. IMP + H2O <=> Inosine + Orthophosphate (R01126, EC 3.1.3.5). Catalysed by 5'-nucleotidase: IMZ16_08350; 5'/3'-nucleotidase: surE.
  AMP => Adenosine. AMP + H2O <=> Adenosine + Orthophosphate (R00183, EC 3.1.3.5). Catalysed by 5'-nucleotidase: IMZ16_08350; 5'/3'-nucleotidase: surE.
  Inosine <=> Hypoxanthine. Inosine + Orthophosphate <=> Hypoxanthine + alpha-D-Ribose 1-phosphate (R01863, EC 2.4.2.1). Catalysed by purine-nucleoside phosphorylase: IMZ16_04370.
  Adenine <=> AMP. AMP + Diphosphate <=> Adenine + 5-Phospho-alpha-D-ribose 1-diphosphate (R00190, EC 2.4.2.7). Catalysed by adenine phosphoribosyltransferase: IMZ16_06810.
  Hypoxanthine => IMP. IMP + Diphosphate <=> Hypoxanthine + 5-Phospho-alpha-D-ribose 1-diphosphate (R01132, EC 2.4.2.8). Catalysed by hypoxanthine phosphoribosyltransferase: hpt (IMZ16_02795).
  dGTP => Deoxyguanosine. dGTP + H2O <=> Deoxyguanosine + Triphosphate (R01856, EC 3.1.5.1). Catalysed by dGTPase: dgt (IMZ16_01640).
  dGMP => Deoxyguanosine. dGMP + H2O <=> Deoxyguanosine + Orthophosphate (R01968, EC 3.1.3.5). Catalysed by 5'-nucleotidase: IMZ16_08350; 5'/3'-nucleotidase: surE.
  Deoxyguanosine <=> Guanine. Deoxyguanosine + Orthophosphate <=> Guanine + 2-Deoxy-D-ribose 1-phosphate (R01969, EC 2.4.2.1). Catalysed by purine-nucleoside phosphorylase: IMZ16_04370.
  Guanine => GMP. GMP + Diphosphate <=> Guanine + 5-Phospho-alpha-D-ribose 1-diphosphate (R01229, EC 2.4.2.8). Catalysed by hypoxanthine phosphoribosyltransferase: hpt.
  dGMP <=> dGDP. ATP + dGMP <=> ADP + dGDP (R02090, EC 2.7.4.8). Catalysed by guanylate kinase: gmk.
  Uracil => UMP. UMP + Diphosphate <=> Uracil + 5-Phospho-alpha-D-ribose 1-diphosphate (R00966, EC 2.4.2.9). Catalysed by uracil phosphoribosyltransferase: upp (IMZ16_03580).
  UMP => Uridine. UMP + H2O <=> Uridine + Orthophosphate (R00963, EC 3.1.3.5). Catalysed by 5'-nucleotidase: IMZ16_08350; 5'/3'-nucleotidase: surE.
  Uridine => UMP. ATP + Uridine <=> ADP + UMP (R00964, EC 2.7.1.48). Catalysed by uridine kinase: udk (IMZ16_02245).
  Uridine => UMP. GTP + Uridine <=> GDP + UMP (R00968, EC 2.7.1.48). Catalysed by uridine kinase: udk.
  CMP => Cytidine. CMP + H2O <=> Cytidine + Orthophosphate (R00511, EC 3.1.3.5). Catalysed by 5'-nucleotidase: IMZ16_08350; 5'/3'-nucleotidase: surE.
  Cytidine => CMP. ATP + Cytidine <=> ADP + CMP (R00513, EC 2.7.1.48). Catalysed by uridine kinase: udk.
  CMP <=> CDP. ATP + CMP <=> ADP + CDP (R00512, EC 2.7.4.25). Catalysed by CMP/dCMP kinase: IMZ16_00540.
  Cytidine => CMP. GTP + Cytidine <=> GDP + CMP (R00517, EC 2.7.1.48). Catalysed by uridine kinase: udk.
  dCMP => dUMP. dCMP + H2O <=> dUMP + Ammonia (R01663, EC 3.5.4.12). Catalysed by dCMP deaminase: IMZ16_05650.
  dUMP => Deoxyuridine. dUMP + H2O <=> Deoxyuridine + Orthophosphate (R02102, EC 3.1.3.5). Catalysed by 5'-nucleotidase: IMZ16_08350; 5'/3'-nucleotidase: surE.
  Deoxyuridine => dUMP. ATP + Deoxyuridine <=> ADP + dUMP (R02099, EC 2.7.1.21). Catalysed by thymidine kinase: IMZ16_06500.
  dCMP => Deoxycytidine. dCMP + H2O <=> Deoxycytidine + Orthophosphate (R01664, EC 3.1.3.5). Catalysed by 5'-nucleotidase: IMZ16_08350; 5'/3'-nucleotidase: surE.
  Deoxycytidine => dCMP. ATP + Deoxycytidine <=> ADP + dCMP (R01666, EC 2.7.1.74). Catalysed by deoxyadenosine/deoxycytidine kinase: IMZ16_01535.
  dCMP <=> dCDP. ATP + dCMP <=> ADP + dCDP (R01665, EC 2.7.4.25). Catalysed by CMP/dCMP kinase: IMZ16_00540.
  dTMP => Thymidine. dTMP + H2O <=> Thymidine + Orthophosphate (R01569, EC 3.1.3.5). Catalysed by 5'-nucleotidase: IMZ16_08350; 5'/3'-nucleotidase: surE.
  Thymidine => dTMP. ATP + Thymidine <=> ADP + dTMP (R01567, EC 2.7.1.21). Catalysed by thymidine kinase: IMZ16_06500.
  dTTP => dTMP. dTTP + H2O <=> dTMP + Diphosphate (R11323, EC 3.6.1.-). Catalysed by nucleoside triphosphate pyrophosphatase: maf (IMZ16_07310).
  Adenosine <=> Adenine. Adenosine + Orthophosphate <=> Adenine + alpha-D-Ribose 1-phosphate (R01561, EC 2.4.2.1). Catalysed by purine-nucleoside phosphorylase: IMZ16_04370.
  Xanthine => Xanthosine 5'-phosphate. Xanthosine 5'-phosphate + Diphosphate <=> Xanthine + 5-Phospho-alpha-D-ribose 1-diphosphate (R02142, EC 2.4.2.8). Catalysed by hypoxanthine phosphoribosyltransferase: hpt.
  Xanthosine 5'-phosphate => Xanthosine. Xanthosine 5'-phosphate + H2O <=> Xanthosine + Orthophosphate (R02719, EC 3.1.3.5). Catalysed by 5'-nucleotidase: IMZ16_08350; 5'/3'-nucleotidase: surE.
  Xanthosine <=> Xanthine. Xanthosine + Orthophosphate <=> Xanthine + alpha-D-Ribose 1-phosphate (R02297, EC 2.4.2.1). Catalysed by purine-nucleoside phosphorylase: IMZ16_04370.
  UTP => UMP. UTP + H2O <=> UMP + Diphosphate (R00662, EC 3.6.1.-). Catalysed by nucleoside triphosphate pyrophosphatase: maf.
  CTP => CMP. CTP + H2O <=> CMP + Diphosphate (R00515, EC 3.6.1.-). Catalysed by nucleoside triphosphate pyrophosphatase: maf.
  XTP => Xanthosine 5'-phosphate. XTP + H2O <=> Xanthosine 5'-phosphate + Diphosphate (R02720, EC 3.6.1.66). Catalysed by XTP/dITP diphosphohydrolase: rdgB (IMZ16_02440).
  dIDP <=> dITP. ATP + dIDP <=> ADP + dITP (R03530, EC 2.7.4.6). Catalysed by nucleoside-diphosphate kinase: IMZ16_00840.
  dITP => 2'-Deoxyinosine 5'-phosphate. dITP + H2O <=> 2'-Deoxyinosine 5'-phosphate + Diphosphate (R03531, EC 3.6.1.66). Catalysed by XTP/dITP diphosphohydrolase: rdgB.
  2'-Deoxyinosine 5'-phosphate => Deoxyinosine. 2'-Deoxyinosine 5'-phosphate + H2O <=> Deoxyinosine + Orthophosphate (R12958, EC 3.1.3.5). Catalysed by 5'-nucleotidase: IMZ16_08350; 5'/3'-nucleotidase: surE.
  Deoxyinosine <=> Hypoxanthine. Deoxyinosine + Orthophosphate <=> Hypoxanthine + 2-Deoxy-D-ribose 1-phosphate (R02748, EC 2.4.2.1). Catalysed by purine-nucleoside phosphorylase: IMZ16_04370.
  IDP <=> ITP. ATP + IDP <=> ADP + ITP (R00722, EC 2.7.4.6). Catalysed by nucleoside-diphosphate kinase: IMZ16_00840.
  dAMP <=> dADP. ATP + dAMP <=> ADP + dADP (R01547, EC 2.7.4.3). Catalysed by adenylate kinase: IMZ16_02800.
  dAMP => Deoxyadenosine. dAMP + H2O <=> Deoxyadenosine + Orthophosphate (R02088, EC 3.1.3.5). Catalysed by 5'-nucleotidase: IMZ16_08350; 5'/3'-nucleotidase: surE.
  Deoxyadenosine => dAMP. ATP + Deoxyadenosine <=> ADP + dAMP (R02089, EC 2.7.1.76). Catalysed by deoxyadenosine/deoxycytidine kinase: IMZ16_01535.
  Deoxyadenosine <=> Adenine. Deoxyadenosine + Orthophosphate <=> Adenine + 2-Deoxy-D-ribose 1-phosphate (R02557, EC 2.4.2.1). Catalysed by purine-nucleoside phosphorylase: IMZ16_04370.

Modules complete in this genome
  Adenine ribonucleotide biosynthesis, IMP => ADP,ATP (M00049)
  Guanine ribonucleotide biosynthesis, IMP => GDP,GTP (M00050)
  Pyrimidine ribonucleotide biosynthesis, UMP => UDP/UTP,CDP/CTP (M00052)
  Deoxyribonucleotide biosynthesis, ADP/GDP/CDP/UDP => dATP/dGTP/dCTP/dUTP (M00053)
